Glycolysis/gluconeogenesis in Streptococcus pneumoniae GA44500
Subsystem of AGORA2 Streptococcus pneumoniae GA44500, a genome-scale metabolic model of Streptococcus pneumoniae GA44500, version 2.01. It holds 30 reactions and 28 genes.

1. 6-phospho-beta-glucosidase (6PHBG), EC 3.2.1.86
   H2O + Salicin 6-phosphate => 2-(Hydroxymethyl)phenol + D-Glucose 6-phosphate  (cytosol)
   Genes: SPAR85_RS07560 or SPAR85_RS06865

2. alpha-D-Glucose 6-phosphate ketol-isomerase (G6PI), EC 5.3.1.9
   D-Glucose 6-phosphate <=> beta-D-glucose 6-phosphate  (cytosol)
   Genes: SPAR85_RS14175

3. beta-D-Glucose 6-phosphate ketol-isomerase (G6PI3), EC 5.3.1.9
   beta-D-glucose 6-phosphate <=> D-Fructose 6-phosphate  (cytosol)
   Genes: SPAR85_RS14175

4. Phosphofructokinase (PFK), EC 2.7.1.11
   ATP + D-Fructose 6-phosphate => ADP + D-Fructose 1,6-bisphosphate + H+  (cytosol)
   Genes: 760826.3.957_22.peg

5. Fructose-Bisphosphate Aldolase (FBA), EC 4.1.2.13
   D-Fructose 1,6-bisphosphate <=> Dihydroxyacetone phosphate + Glyceraldehyde 3-phosphate  (cytosol)
   Genes: 760826.3.659_5.peg

6. Triose-Phosphate Isomerase (TPI), EC 5.3.1.1
   Dihydroxyacetone phosphate <=> Glyceraldehyde 3-phosphate  (cytosol)
   Genes: 760826.3.1683_45.peg

7. glyceraldehyde-3-phosphate dehydrogenase (NADP+) irreversible (D_GLY3PRi)
   Glyceraldehyde 3-phosphate + H2O + NADP+ => 3-Phospho-D-glycerate + 2 H+ + NADPH  (cytosol)
   Genes: SPAR85_RS09475

8. Phosphoglycerate Kinase (PGK), EC 2.7.2.3
   3-Phospho-D-glycerate + ATP <=> 3-Phospho-D-glyceroyl phosphate + ADP  (cytosol)
   Genes: 760826.3.558_30.peg

9. Glyceraldehyde-3-Phosphate Dehydrogenase (GAPD), EC 1.2.1.12, 1.2.1.59
   Glyceraldehyde 3-phosphate + NAD+ + phosphate <=> 3-Phospho-D-glyceroyl phosphate + H+ + NADH  (cytosol)
   Genes: 760826.3.2137_11.peg

10. D-Glyceraldehyde-3-phosphate:NADP+ oxidoreductase(phosphorylating) (GAPD_NADP), EC 1.2.1.13, 1.2.1.59
   Glyceraldehyde 3-phosphate + NADP+ + phosphate <=> 3-Phospho-D-glyceroyl phosphate + H+ + NADPH  (cytosol)
   Genes: 760826.3.1201_12.peg

11. Phosphoglycerate Mutase (PGM), EC 5.4.2.1, 5.4.2.11, 5.4.2.12
   D-Glycerate 2-phosphate <=> 3-Phospho-D-glycerate  (cytosol)
   Genes: 760826.3.1752_33.peg

12. Glucose-6-Phosphate Isomerase (PGI), EC 5.3.1.9
   D-Glucose 6-phosphate <=> D-Fructose 6-phosphate  (cytosol)
   Genes: 760826.3.2179_27.peg

13. Phosphoglucomutase (PGMT), EC 5.4.2.2, 5.4.2.5, 5.4.2.8
   D-Glucose 1-phosphate <=> D-Glucose 6-phosphate  (cytosol)
   Genes: SPAR85_RS10985

14. Salicin 6 phosphate glucohydrolase (6PHBG2), EC 3.2.1.86
   H2O + Salicin 6-phosphate => 2-(Hydroxymethyl)phenol + beta-D-glucose 6-phosphate  (cytosol)
   Genes: SPAR85_RS06865 or SPAR85_RS07560

15. Arbutin 6-phosphate glucohydrolase (AB6PGH), EC 3.2.1.86
   Arbutin 6-phosphate + H2O => D-Glucose 6-phosphate + Hydroquinone  (cytosol)
   Genes: SPAR85_RS06865 or SPAR85_RS07560

16. Arbutin 6-phosphate glucohydrolase (AB6PGH2), EC 3.2.1.86
   Arbutin 6-phosphate + H2O => beta-D-glucose 6-phosphate + Hydroquinone  (cytosol)
   Genes: SPAR85_RS06865 or SPAR85_RS07560

17. Acetyl Coenzyme A Synthetase (ACS), EC 6.2.1.1
   Acetate + ATP + CoA => Acetyl-CoA + AMP + Diphosphate  (cytosol)

18. pyruvate dehydrogenase (dihydrolipoamide) reversible (PDHbr), EC 2.3.1.12
   S-Acetyldihydrolipoamide + CoA <=> Acetyl-CoA + dihydrolipoamide  (cytosol)
   Genes: SPAR85_RS09585

19. pyruvate dehydrogenase (dihydrolipoamide dehydrogenase) (PDHc), EC 1.8.1.4
   dihydrolipoamide + NAD+ => H+ + lipoamide + NADH  (cytosol)
   Genes: SPAR85_RS09580 or SPAR85_RS11690

20. alcohol dehydrogenase (ethanol) (ALCD2x), EC 1.1.1.1, 1.1.1.71
   Ethanol + NAD+ <=> Acetaldehyde + H+ + NADH  (cytosol)
   Genes: SPAR85_RS13945 or SPAR85_RS05665 or SPAR85_RS13005

21. 6-phospho-beta-glucosidase (BGLA1), EC 3.2.1.86
   6-Phospho-beta-D-glucosyl-(1,4)-D-glucose + H2O => D-Glucose 6-phosphate + D-glucose  (cytosol)
   Genes: SPAR85_RS07560 or SPAR85_RS06865

22. aldose 1-epimerase (glucose), reversible (GALM1r), EC 5.1.3.3
   beta D-glucose <=> D-glucose  (cytosol)
   Genes: SPAR85_RS04700

23. Hexokinase (D-Glucose:ATP) (HEX1), EC 2.7.1.1, 2.7.1.2
   ATP + D-glucose => ADP + D-Glucose 6-phosphate + H+  (cytosol)
   Genes: SPAR85_RS07255

24. Enolase (ENO), EC 4.2.1.11
   D-Glycerate 2-phosphate <=> H2O + Phosphoenolpyruvate  (cytosol)
   Genes: 760826.3.1210_3.peg

25. Pyruvate Kinase (PYK), EC 2.7.1.40
   ADP + H+ + Phosphoenolpyruvate => ATP + Pyruvate  (cytosol)
   Genes: 760826.3.958_36.peg

26. L-Lactate Dehydrogenase (LDH_L), EC 1.1.1.27
   L-lactate + NAD+ <=> H+ + NADH + Pyruvate  (cytosol)

27. fructose-1-phosphate kinase (FRUK), EC 2.7.1.56
   ATP + D-Fructose 1-phosphate => ADP + D-Fructose 1,6-bisphosphate + H+  (cytosol)
   Genes: SPAR85_RS08245 and SPAR85_RS09695

28. glucose-1-phosphate adenylyltransferase (GLGC), EC 2.7.7.27
   ATP + D-Glucose 1-phosphate + H+ => ADP alpha-D-glucoside(2-) + Diphosphate  (cytosol)
   Genes: SPAR85_RS09485 and SPAR85_RS09490

29. ATPD-glucose 6-phosphotransferase (HEXb), EC 2.7.1.1
   ATP + beta D-glucose => ADP + beta-D-glucose 6-phosphate + H+  (cytosol)
   Genes: SPAR85_RS07255

30. Phosphofructokinase (PFK_2), EC 2.7.1.11
   ATP + D-Tagatose 6-phosphate => ADP + H+ + D-Tagatose 1,6-biphosphate  (cytosol)
   Genes: (SPAR85_RS09695 and SPAR85_RS08245) or SPAR85_RS08340

Genes: SPAR85_RS07560, SPAR85_RS06865, SPAR85_RS13945, SPAR85_RS05665, SPAR85_RS13005, SPAR85_RS09475, 760826.3.1210_3.peg, 760826.3.659_5.peg, SPAR85_RS08245, SPAR85_RS09695, SPAR85_RS14175, SPAR85_RS04700, 760826.3.2137_11.peg, 760826.3.1201_12.peg, SPAR85_RS09485, SPAR85_RS09490, SPAR85_RS07255, SPAR85_RS09585, SPAR85_RS09580, SPAR85_RS11690, 760826.3.957_22.peg, SPAR85_RS08340, 760826.3.2179_27.peg, 760826.3.558_30.peg, 760826.3.1752_33.peg, SPAR85_RS10985, 760826.3.958_36.peg, 760826.3.1683_45.peg